Valine, leucine, and isoleucine metabolism in an organism or community that the file does not name
Subsystem of P1_D11 (Mvgnu/glyclact), a genome-scale metabolic model of an organism or community that the file does not name. It holds 21 reactions and 21 genes.
The model file names no subsystems; reactions are grouped by the subsystem or pathway that their identifiers have in BiGG, VMH, KEGG or MetaCyc, so a group may be only a fragment of its pathway.

1. 3-hydroxyisobutyryl-CoA hydrolase (3HBCOAHL), EC 3.1.2.4
   (S)-3-Hydroxyisobutyryl-CoA + H2O -> 3-Hydroxy-2-methylpropanoate + CoA + H+  (cytosol)
   MetaNetX MNXR137943

2. 3-hydroxyisobutyrate dehydrogenase (HIBDkt), EC 1.1.1.35
   3-Hydroxy-2-methylpropanoate + NAD+ -> H+ + (S)-Methylmalonate semialdehyde + NADH  (cytosol)
   Genes: IFHBDIEI_02167
   MetaNetX MNXR100633

3. Acyl CoA dehydrogenase  isobutyryl CoA (ACOADH2), EC 1.3.99.2
   2 Isobutyryl-CoA + O2 -> 2 2-Methylprop-2-enoyl-CoA + 2 H2O  (cytosol)
   MetaNetX MNXR95362

4. Dihydroxy-acid dehydratase (2,3-dihydroxy-3-methylbutanoate) (DHAD1), EC 4.2.1.9
   (R)-2,3-Dihydroxy-3-methylbutanoate -> 3-Methyl-2-oxobutanoate + H2O  (cytosol)
   Genes: IFHBDIEI_01941
   Rhea 24809, 24810; KEGG R04441; MetaNetX MNXR97358

5. 2-isopropylmalate synthase (IPPS), EC 2.3.3.13
   3-Methyl-2-oxobutanoate + Acetyl-CoA + H2O -> 3-Carboxy-3-hydroxy-4-methylpentanoate + CoA + H+  (cytosol)
   Genes: IFHBDIEI_00370 or IFHBDIEI_03084
   Rhea 21524, 21525; KEGG R01213; MetaNetX MNXR100879

6. 2-isopropylmalate hydratase (IPPMIb), EC 4.2.1.33
   2-Isopropylmaleate + H2O <-> 3-Carboxy-3-hydroxy-4-methylpentanoate  (cytosol)
   Genes: IFHBDIEI_03086 and IFHBDIEI_03087
   Rhea 16293, 16294; KEGG R03968; MetaNetX MNXR100826

7. Valine transaminase (VALTA), EC 2.6.1.42, 2.6.1.6
   2-Oxoglutarate + L-Valine <-> 3-Methyl-2-oxobutanoate + L-Glutamate  (cytosol)
   Genes: IFHBDIEI_01942
   Rhea 24813, 24814; KEGG R01214; MetaNetX MNXR96230

8. Valine-pyruvate aminotransferase (VPAMTr), EC 2.6.1.66
   3-Methyl-2-oxobutanoate + L-Alanine <-> Pyruvate + L-Valine  (cytosol)
   Genes: IFHBDIEI_01931 or IFHBDIEI_03299
   Rhea 22912, 22913; KEGG R01215; MetaNetX MNXR105217

9. 2-aceto-2-hydroxybutanoate synthase (ACHBS), EC 2.2.1.6
   2-Oxobutanoate + H+ + Pyruvate -> (S)-2-Aceto-2-hydroxybutanoate + CO2  (cytosol)
   Genes: IFHBDIEI_02953 or (IFHBDIEI_01943 and IFHBDIEI_01944) or (IFHBDIEI_03081 and IFHBDIEI_03082)
   Rhea 27654, 27655; KEGG R08648; MetaNetX MNXR95260

10. Ketol-acid reductoisomerase (2-Acetolactate) (KARA2), EC 1.1.1.86
   (S)-2-Aceto-2-hydroxybutanoate + H+ + NADPH <-> (R)-2,3-Dihydroxy-3-methylpentanoate + NADP+  (cytosol)
   Genes: IFHBDIEI_01938
   Rhea 13493, 13494; MetaNetX MNXR100902

11. Dihydroxy-acid dehydratase (2,3-dihydroxy-3-methylpentanoate) (DHAD2), EC 4.2.1.9
   (R)-2,3-Dihydroxy-3-methylpentanoate -> (S)-3-Methyl-2-oxopentanoate + H2O  (cytosol)
   Genes: IFHBDIEI_01941
   Rhea 27694, 27695; KEGG R05070; MetaNetX MNXR97359

12. Isoleucine transaminase (ILETA), EC 2.6.1.42
   2-Oxoglutarate + L-Isoleucine <-> (S)-3-Methyl-2-oxopentanoate + L-Glutamate  (cytosol)
   Genes: IFHBDIEI_01942
   Rhea 24801, 24802; KEGG R02199; MetaNetX MNXR96228

13. Leucine transaminase (irreversible) (LEUTAi), EC 2.6.1.42, 2.6.1.6, 2.6.1.67
   4-Methyl-2-oxopentanoate + L-Glutamate -> 2-Oxoglutarate + L-Leucine  (cytosol)
   Genes: IFHBDIEI_01942 or IFHBDIEI_02328
   Rhea 18321, 18322; KEGG R01090; MetaNetX MNXR96229

14. Acetolactate synthase (ACLS), EC 2.2.1.6
   H+ + 2 Pyruvate -> (S)-2-Acetolactate + CO2  (cytosol)
   Genes: IFHBDIEI_02953 or (IFHBDIEI_01943 and IFHBDIEI_01944) or (IFHBDIEI_03081 and IFHBDIEI_03082)
   Rhea 25249, 25250; KEGG R00226; MetaNetX MNXR95271

15. Ketol-acid reductoisomerase (2,3-dihydroxy-3-methylbutanoate) (KARA1), EC 1.1.1.383, 1.1.1.86
   (R)-2,3-Dihydroxy-3-methylbutanoate + NADP+ <-> (S)-2-Acetolactate + H+ + NADPH  (cytosol)
   Genes: IFHBDIEI_01938
   Rhea 22068, 22069; KEGG R04439; MetaNetX MNXR97523

16. 3-isopropylmalate dehydrogenase (IPMD), EC 1.1.1.85
   3-Carboxy-2-hydroxy-4-methylpentanoate + NAD+ -> 3-Carboxy-4-methyl-2-oxopentanoate + H+ + NADH  (cytosol)
   Genes: IFHBDIEI_02259 or IFHBDIEI_03085
   Rhea 10892, 10893; KEGG R04426; MetaNetX MNXR100878

17. 2-Oxo-4-methyl-3-carboxypentanoate decarboxylation (OMCDC), EC 1.1.1.85
   3-Carboxy-4-methyl-2-oxopentanoate + H+ -> 4-Methyl-2-oxopentanoate + CO2  (cytosol)
   Genes: IFHBDIEI_03085 (can also be spontaneous)
   Rhea 25078, 25079; KEGG R01652; MetaNetX MNXR102180

18. 3-isopropylmalate dehydratase (IPPMIa), EC 4.2.1.33
   3-Carboxy-2-hydroxy-4-methylpentanoate <-> 2-Isopropylmaleate + H2O  (cytosol)
   Genes: IFHBDIEI_03086 and IFHBDIEI_03087
   Rhea 10676, 10677; KEGG R04001; MetaNetX MNXR100827

19. Methylmalonate semialdehyde dehydrogenase (MMSAD1), EC 1.2.1.27
   2-Methyl-3-oxopropanoate + CoA + NAD+ -> CO2 + NADH + Propanoyl-CoA  (cytosol)
   KEGG R00922; MetaNetX MNXR101662

20. L-threonine deaminase (THRD_L), EC 4.3.1.19
   L-Threonine -> 2-Oxobutanoate + Ammonium  (cytosol)
   Genes: IFHBDIEI_00924 or IFHBDIEI_01940 or IFHBDIEI_04174
   Rhea 22108, 22109; KEGG R00996; MetaNetX MNXR104714

21. Isoleucine biosynthesi step i (ilvg)
   2-Oxobutanoate + Hydroxy ethyl Thiamin diphosphate -> (S)-2-Aceto-2-hydroxybutanoate + Thiamine diphosphate  (cytosol)
   Genes: (IFHBDIEI_01943 and IFHBDIEI_01944) or (IFHBDIEI_03081 and IFHBDIEI_03082)
   MetaNetX MNXR105294

Genes: IFHBDIEI_02953, IFHBDIEI_01943, IFHBDIEI_01944, IFHBDIEI_03081, IFHBDIEI_03082, IFHBDIEI_01941, IFHBDIEI_02167, IFHBDIEI_01942, IFHBDIEI_02259, IFHBDIEI_03085, IFHBDIEI_03086, IFHBDIEI_03087, IFHBDIEI_00370, IFHBDIEI_03084, IFHBDIEI_01938, IFHBDIEI_02328, IFHBDIEI_00924, IFHBDIEI_01940, IFHBDIEI_04174, IFHBDIEI_01931, IFHBDIEI_03299